One subsystem of AGORA2 Klebsiella pneumoniae UHKPC09, a genome-scale metabolic model of Klebsiella pneumoniae UHKPC09, version 2.01: 33 reactions and 67 genes.
Reactions are grouped by the subsystem they have in other AGORA2 strains.

1. 2-dehydro-3-deoxy-D-pentonate aldolase
   2-Dehydro-3-deoxy-L-pentonate <-> glycolaldehyde + Pyruvate  (cytoplasm)
   Genes: WP_002887558.1 or WP_004151527.1

2. 2-Dehydro-3-deoxy-D-fuconate glycolaldehyde
   2-Dehydro-3-deoxy-D-fuconate <-> (R)-lactaldehyde + Pyruvate  (cytoplasm)
   Genes: WP_004151527.1 or WP_002887558.1

3. lacaldehyde reductase (R-propane-1,2-diol forming), EC 1.1.1.77
   H+ + (R)-lactaldehyde + NADH <-> (R)-propane-1,2-diol + NAD+  (cytoplasm)
   Genes: HK31_RS02885 or WP_002882871.1 or WP_004151075.1

4. Lacaldehyde reductase (R-propane-1,2-diol forming), NADPH, EC 1.1.1.21
   H+ + (R)-lactaldehyde + NADPH <-> (R)-propane-1,2-diol + NADP+  (cytoplasm)
   Genes: HK31_RS02620

5. arabinose-5-phosphate isomerase, EC 5.3.1.13
   D-ribulose 5-phosphate(2-) <-> D-Arabinose 5-phosphate  (cytoplasm)
   Genes: HK31_RS14175

6. ATP:D-arabinose 5-phosphotransferase
   D-Arabinose + ATP <-> ADP + D-Arabinose 5-phosphate + H+  (cytoplasm)
   Genes: HK31_RS11680 or HK31_RS24425

7. D-arabitol dehydrogenase, EC 1.1.1.11
   D-Arabitol + NAD+ <-> H+ + NADH + D-xylulose  (cytoplasm)
   Genes: HK31_RS16180 or WP_002912678.1 or HK31_RS16180 or WP_002912678.1

8. xylose isomerase, EC 5.3.1.5
   aldehydo-D-xylose <-> D-xylulose  (cytoplasm)
   Genes: WP_002923185.1 or WP_002922139.1 or HK31_RS19505 or WP_002914200.1 or WP_002891476.1 or HK31_RS04085 or WP_002884631.1 or HK31_RS24765

9. L-arabinitol:NADP oxidoreductase, EC 1.1.1.21
   L-arabinitol + NADP+ <-> L-arabinose + H+ + NADPH  (cytoplasm)

10. L-arabinose isomerase, EC 5.3.1.4
   L-arabinose <-> L-Ribulose  (cytoplasm)
   Genes: HK31_RS22400 or WP_002888357.1 or HK31_RS08065 or HK31_RS12900 or WP_002903312.1

11. altronate hydrolase, EC 4.2.1.7
   D-Altronate -> 2-Dehydro-3-deoxy-D-gluconate + H2O  (cytoplasm)
   Genes: WP_002917898.1 or HK31_RS00320

12. 2-dehydro-3-deoxygluconokinase, EC 2.7.1.178, 2.7.1.45
   2-Dehydro-3-deoxy-D-gluconate + ATP -> 2-Dehydro-3-deoxy-D-gluconate 6-phosphate + ADP + H+  (cytoplasm)
   Genes: HK31_RS09120

13. 2-deoxy-D-gluconate 3-dehydrogenase
   2-Dehydro-3-deoxy-D-gluconate + NAD+ <-> 2,5-Diketo-3-deoxy-D-gluconate + H+ + NADH  (cytoplasm)
   Genes: HK31_RS02370 or WP_002916003.1 or WP_002901621.1 or HK31_RS10875

14. ATP:D-glucuronate 1-phosphotransferase
   ATP + D-glucuronate <-> 1-Phospho-alpha-D-glucuronate + ADP  (cytoplasm)
   Genes: HK31_RS16200

15. 2-dehydro-L-gulonate reductase (NADPH)
   2-Dehydro-L-gulonate + H+ + NADPH <-> L-Idonate + NADP+  (cytoplasm)
   Genes: WP_002908287.1 or WP_002908285.1

16. 2-deoxy-D-gluconate 3-dehydrogenase
   2-Deoxy-D-gluconate + NAD+ <-> 3-Dehydro-2-deoxy-D-gluconate + H+ + NADH  (cytoplasm)
   Genes: WP_002916003.1 or WP_002901621.1 or HK31_RS10875 or HK31_RS02370

17. D ribose aldose ketose isomerase
   D-ribose <-> D-ribulose  (cytoplasm)
   Genes: HK31_RS10970

18. ribitol dehydrogenase, EC 1.1.1.56
   NAD+ + D-ribitol <-> H+ + NADH + D-ribulose  (cytoplasm)
   Genes: HK31_RS16195 or HK31_RS16195

19. L-Galactono-1,4-lactone:oxygen 3-oxidoreductase
   L-Galactono-1,4-lactone + O2 <-> L-ascorbate + Hydrogen peroxide + H+  (cytoplasm)
   Genes: WP_002883453.1

20. D-Galactono-1,4-lactone hydroxyacylhydrolase
   gamma-D-Galactonolactone + H2O <-> D-Galactonate + H+  (cytoplasm)
   Genes: WP_002889433.1 or WP_002910438.1

21. ATP:D-galacturonate 1-phosphotransferase
   ATP + D-Galacturonate <-> ADP + D-Galacturonate 1-phosphate  (cytoplasm)
   Genes: WP_002912442.1

22. glucuronate isomerase (D-glucuronate), EC 5.3.1.12
   D-glucuronate <-> D-Fructuronate  (cytoplasm)
   Genes: WP_002917899.1 or HK31_RS00315

23. Mannonate oxidoreductase, EC 1.1.1.57
   D-Mannonate + NAD+ <-> D-Fructuronate + H+ + NADH  (cytoplasm)
   Genes: WP_002903726.1 or HK31_RS21015 or WP_004151120.1

24. glucuronate isomerase (D-galacturonate), EC 5.3.1.12
   D-Galacturonate <-> D-Tagaturonate  (cytoplasm)
   Genes: HK31_RS00315 or WP_002917899.1

25. tagaturonate reductase, EC 1.1.1.58
   D-Altronate + NAD+ <-> H+ + NADH + D-Tagaturonate  (cytoplasm)
   Genes: WP_002887601.1 or HK31_RS26620 or HK31_RS11720 or WP_002904602.1

26. 3-keto-L-gulonate 6-phosphate decarboxylase, EC 4.1.1.85
   3-keto-L-gulonate-6-phosphate + H+ -> CO2 + L-Xylulose 5-phosphate  (cytoplasm)
   Genes: HK31_RS20370

27. L-ribulose-5-phosphate 3-epimerase
   L-Ribulose 5-phosphate <-> L-Xylulose 5-phosphate  (cytoplasm)
   Genes: 1284810.3.1014_38.peg or 1284810.3.3692_38.peg or 1284810.3.739_38.peg

28. D-mannonate hydrolyase, EC 4.2.1.8
   D-Mannonate -> 2-Dehydro-3-deoxy-D-gluconate + H2O  (cytoplasm)
   Genes: HK31_RS14110 or HK31_RS16490 or WP_002918448.1 or WP_002912952.1 or HK31_RS18165

29. ATP:D-ribulose-5-phosphate 1-phosphotransferase, EC 2.7.1.19
   ATP + D-ribulose 5-phosphate(2-) <-> ADP + H+ + D-Ribulose 1,5-bisphosphate  (cytoplasm)
   Genes: WP_002920153.1 or HK31_RS11950

30. L-ribulose-phosphate 4-epimerase, EC 5.1.3.4
   L-Ribulose 5-phosphate <-> D-xylulose 5-phosphate(2-)  (cytoplasm)
   Genes: HK31_RS22395 or WP_002885687.1 or WP_002888353.1

31. Rhamnulokinase, EC 2.7.1.5
   ATP + L-xylulose <-> ADP + H+ + L-Xylulose 1-phosphate  (cytoplasm)
   Genes: HK31_RS10260 or WP_002882885.1

32. UDP-glucose 4,6-hydro-lyase (UDP-4-dehydro-6-deoxy-D-glucose-forming)
   UDPglucose <-> H2O + UDP-4-dehydro-6-deoxy-D-glucose  (cytoplasm)
   Genes: HK31_RS14110 or WP_002918448.1 or HK31_RS16490 or WP_002912952.1

33. UDPglucoseNAD+ oxidoreductase, EC 1.1.1.22
   H2O + 2 NAD+ + UDPglucose <-> 3 H+ + 2 NADH + UDP-D-glucuronate  (cytoplasm)
   Genes: HK31_RS22350 or WP_004175261.1

Genes: WP_002887558.1, WP_004151527.1, HK31_RS14175, HK31_RS16180, WP_002912678.1, WP_002917898.1, HK31_RS00320, HK31_RS11680, HK31_RS24425, HK31_RS22400, WP_002888357.1, HK31_RS08065, HK31_RS12900, WP_002903312.1, HK31_RS09120, HK31_RS02370, WP_002916003.1, WP_002901621.1, HK31_RS10875, HK31_RS16200, WP_002908287.1, WP_002908285.1, HK31_RS10970, WP_002883453.1, WP_002889433.1, WP_002910438.1, WP_002912442.1, WP_002917899.1, HK31_RS00315, HK31_RS20370, HK31_RS02885, WP_002882871.1, WP_004151075.1, HK31_RS02620, WP_002903726.1, HK31_RS21015, WP_004151120.1, HK31_RS14110, HK31_RS16490, WP_002918448.1, WP_002912952.1, HK31_RS18165, WP_002920153.1, HK31_RS11950, 1284810.3.1014_38.peg, 1284810.3.3692_38.peg, 1284810.3.739_38.peg, HK31_RS22395, WP_002885687.1, WP_002888353.1, HK31_RS16195, HK31_RS10260, WP_002882885.1, WP_002887601.1, HK31_RS26620, HK31_RS11720, WP_002904602.1, HK31_RS22350, WP_004175261.1, WP_002923185.1, WP_002922139.1, HK31_RS19505, WP_002914200.1, WP_002891476.1, HK31_RS04085, WP_002884631.1, HK31_RS24765

Subsystem: Pentose and glucuronate interconversions